One subsystem of L_rhamnosus_GG (RLChang-Lab/iGR413-LGG), a genome-scale metabolic model of an organism or community that the file does not name: 16 reactions and 22 genes.

1. D sorbitol dehydrogenase  D fructose producing, EC 1.1.1.15, 1.1.1.14
   Nicotinamide adenine dinucleotide + D-Sorbitol <=> Nicotinamide adenine dinucleotide - reduced + Beta-D-fructose + H+  (cytoplasm)
   Genes: LGG_02744

2. L-fuculose 1-phosphate aldolase, EC 4.1.2.17
   L-Fuculose 1-phosphate => L-Lactaldehyde + Dihydroxyacetone phosphate  (cytoplasm)
   Genes: LGG_02681

3. Fructose-bisphosphate aldolase, EC 4.1.2.13
   Beta-D-Fructose 1,6-bisphosphate <=> Glyceraldehyde 3-phosphate + Dihydroxyacetone phosphate  (cytoplasm)
   Genes: LGG_00193 or LGG_02751 or LGG_00524 or LGG_02756 or LGG_00414 or LGG_00413

4. Triosephosphate isomerase, EC 5.3.1.1
   Glyceraldehyde 3-phosphate <=> Dihydroxyacetone phosphate  (cytoplasm)

5. D-Fructose 1-phosphate D-glyceraldehyde-3-phosphate-lyase, EC 4.1.2.13
   D-Fructose 1-phosphate <=> D-Glyceraldehyde + Dihydroxyacetone phosphate  (cytoplasm)
   Genes: LGG_00413 or LGG_00524 or LGG_00193 or LGG_00414 or LGG_02756 or LGG_02751

6. Fructose-1-phosphate kinase, EC 2.7.1.56
   ATP + D-Fructose 1-phosphate => Beta-D-Fructose 1,6-bisphosphate + H+ + ADP  (cytoplasm)
   Genes: LGG_01360 or LGG_00664 or LGG_02648

7. Beta-D-Fructose 1,6-bisphosphate 1-phosphohydrolase, EC 3.1.3.11
   H2O + Beta-D-Fructose 1,6-bisphosphate => Phosphate + Beta-D-Fructose 6-phosphate  (cytoplasm)
   Genes: LGG_02032

8. Mannitol-1-phosphate 5-dehydrogenase, EC 1.1.1.17
   Nicotinamide adenine dinucleotide + D-Mannitol 1-phosphate <=> Nicotinamide adenine dinucleotide - reduced + H+ + Beta-D-Fructose 6-phosphate  (cytoplasm)
   Genes: LGG_02909

9. D-mannose-6-phosphate aldose-ketose-isomerase, EC 5.3.1.8
   D-Mannose 6-phosphate <=> Beta-D-Fructose 6-phosphate  (cytoplasm)
   Genes: LGG_00331

10. Phosphofructokinase, EC 2.7.1.11
   Beta-D-Fructose 6-phosphate + ATP => Beta-D-Fructose 1,6-bisphosphate + H+ + ADP  (cytoplasm)

11. 6-Deoxy-L-galactose <=> L-Fuculose, EC 5.3.1.3, 5.3.1.25
   6-Deoxy-L-galactose <=> L-Fuculose  (cytoplasm)
   Genes: LGG_02685

12. Sorbitol-6-phosphate dehydrogenase, EC 1.1.1.140
   Nicotinamide adenine dinucleotide + D-Sorbitol 6-phosphate => Nicotinamide adenine dinucleotide - reduced + H+ + Beta-D-Fructose 6-phosphate  (cytoplasm)
   Genes: LGG_00342

13. L-rhamnose isomerase, EC 5.3.1.14
   L-Rhamnose <=> L-Rhamnulose  (cytoplasm)
   Genes: LGG_02688

14. Rhamnulokinase, EC 2.7.1.5
   L-Rhamnulose + ATP => H+ + ADP + L-Rhamnulose 1-phosphate  (cytoplasm)
   Genes: LGG_02684

15. Rhamnulose-1-phosphate aldolase, EC 4.1.2.19
   L-Rhamnulose 1-phosphate => L-Lactaldehyde + Dihydroxyacetone phosphate  (cytoplasm)
   Genes: LGG_02687 or LGG_01984

16. Allose 6-phosphate isomerase, EC 5.3.1.6
   D-Allose 6-phosphate <=> Allulose 6-phosphate  (cytoplasm)
   Genes: LGG_00373 or LGG_02699

Genes: LGG_02687, LGG_01984, LGG_00193, LGG_02751, LGG_00524, LGG_02756, LGG_00414, LGG_00413, LGG_02744, LGG_02681, LGG_01360, LGG_00664, LGG_02648, LGG_02909, LGG_02685, LGG_00342, LGG_00331, LGG_02032, LGG_02684, LGG_02688, LGG_00373, LGG_02699

Subsystem: Fructose and mannose metabolism